One subsystem of Path2Models BMID000000142722, a genome-scale metabolic model of Escherichia coli UMNK88: 29 reactions and 30 genes.
The model assigns no subsystems; reactions are grouped by the KEGG pathway of their KEGG reaction, so a group may be only a fragment of its pathway. Arrows are two-way because the pipeline did not curate directions.

reaction | equation | compartment | EC | gene rule | PMID
D-fructose-1,6-bisphosphate D-glyceraldehyde-3-phosphate-lyase (glycerone-phosphate-forming) | D-fructofuranose 1,6-bisphosphate(4-) <=> D-glyceraldehyde 3-phosphate + glycerone phosphate | intracellular | 4.1.2.13 | UMNK88_2640 or UMNK88_3621 | -
2-dehydro-3-deoxy-D-gluconate-6-phosphate D-glyceraldehyde-3-phosphate-lyase | pyruvate + D-glyceraldehyde 3-phosphate <=> 2-dehydro-3-deoxy-6-phosphonato-D-gluconate(3-) | intracellular | 4.1.2.-, 4.1.2.14 | UMNK88_2321 | -
ATP:2-dehydro-3-deoxy-D-gluconate 6-phosphotransferase | H(+) + 2-dehydro-3-deoxy-6-phosphonato-D-gluconate(3-) + ADP <=> ATP + 2-dehydro-3-deoxy-D-gluconate | intracellular | 2.7.1.45 | UMNK88_4305 | -
6-Phospho-D-gluconate hydro-lyase(2-dehydro-3-deoxy-6-phospho-D-gluconate-forming) | H2O + 2-dehydro-3-deoxy-6-phosphonato-D-gluconate(3-) <=> 6-phosphonatooxy-D-gluconate | intracellular | 4.2.1.12 | UMNK88_2322 | -
6-phospho-D-gluconate:NADP+ 2-oxidoreductase (decarboxylating) | CO(2) + D-ribulose 5-phosphate(2-) + NADPH <=> 6-phosphonatooxy-D-gluconate + NADP(+) | intracellular | 1.1.1.-, 1.1.1.44 | UMNK88_2577 | -
6-Phospho-D-glucono-1,5-lactone lactonohydrolase | H2O + 6-O-phosphono-D-glucono-1,5-lactone <=> H(+) + 6-phosphonatooxy-D-gluconate | intracellular | 3.1.1.31 | UMNK88_806 | -
ATP:D-Gluconate 6-phosphotransferase | H(+) + 6-phosphonatooxy-D-gluconate + ADP <=> ATP + D-gluconate | intracellular | 2.7.1.12 | UMNK88_4206 | -
D-gluconate:NADP+ 2-oxidoreductase | H(+) + 2-dehydro-D-gluconate + NADPH <=> D-gluconate + NADP(+) | intracellular | 1.1.1.215 | UMNK88_4336 | -
D-Gluconate:(acceptor) 2-oxidoreductase | H(+) + D-gluconate + FAD <=> H(+) + FADH2 + 2-dehydro-D-gluconate | intracellular | 1.1.99.3 | UMNK88_4336 | -
D-glucose-6-phosphate:NADP+ 1-oxidoreductase | H(+) + 6-O-phosphono-D-glucono-1,5-lactone + NADPH <=> NADP(+) + beta-D-glucose 6-phosphate(2-) | intracellular | 1.1.1.49 | UMNK88_2323 | -
alpha-D-Glucose 6-phosphate ketol-isomerase | alpha-D-glucose 6-phosphate(2-) <=> beta-D-glucose 6-phosphate(2-) | intracellular | 5.1.3.15, 5.3.1.9 | UMNK88_4877 or UMNK88_2245 | -
2-deoxy-D-ribose-5-phosphate acetaldehyde-lyase (D-glyceraldehyde-3-phosphate-forming) | D-glyceraldehyde 3-phosphate + acetaldehyde <=> 2-deoxy-D-ribofuranose 5-phosphate(2-) | intracellular | 4.1.2.4 | UMNK88_5300 | -
R02750 | H(+) + 2-deoxy-D-ribofuranose 5-phosphate(2-) + ADP <=> ATP + Deoxyribose | intracellular | 2.7.1.15 | UMNK88_4564 | -
2-deoxy-D-ribose 1-phosphate 1,5-phosphomutase | 2-deoxy-alpha-D-ribose 1-phosphate(2-) <=> 2-deoxy-D-ribofuranose 5-phosphate(2-) | intracellular | 5.4.2.7 | UMNK88_5302 | -
Sedoheptulose-7-phosphate:D-glyceraldehyde-3-phosphate glycolaldehyde transferase | sedoheptulose 7-phosphate(2-) + D-glyceraldehyde 3-phosphate <=> D-xylulose 5-phosphate(2-) + D-ribose 5-phosphate | intracellular | 2.2.1.1 | UMNK88_3059 or UMNK88_3631 | -
ATP:D-ribose-5-phosphate diphosphotransferase | H(+) + AMP + 5-phosphoribosyl diphosphate <=> ATP + D-ribose 5-phosphate | intracellular | 2.7.6.1 | UMNK88_1523 | -
D-Ribose 1,5-phosphomutase | alpha-D-ribose 1-phosphate(2-) <=> D-ribose 5-phosphate | intracellular | 5.4.2.2, 5.4.2.7 | UMNK88_5302 or UMNK88_725 | -
ATP:D-ribose 5-phosphotransferase | H(+) + ADP + D-ribose 5-phosphate <=> ATP + beta-D-ribose | intracellular | 2.7.1.15 | UMNK88_4564 | -
D-ribose-5-phosphate aldose-ketose-isomerase | D-ribulose 5-phosphate(2-) <=> D-ribose 5-phosphate | intracellular | 5.3.1.20, 5.3.1.6 | UMNK88_3609 or UMNK88_4955 | -
D-Ribulose-5-phosphate 3-epimerase | D-xylulose 5-phosphate(2-) <=> D-ribulose 5-phosphate(2-) | intracellular | 5.1.3.1 | UMNK88_4152 | -
D-Fructose 6-phosphate:D-glyceraldehyde-3-phosphate glycolaldehyde transferase | D-xylulose 5-phosphate(2-) + D-erythrose 4-phosphate(2-) <=> D-glyceraldehyde 3-phosphate + beta-D-fructofuranose 6-phosphate(2-) | intracellular | 2.2.1.1 | UMNK88_3059 or UMNK88_3631 | -
sedoheptulose-7-phosphate:D-glyceraldehyde-3-phosphate glyceronetransferase | D-erythrose 4-phosphate(2-) + beta-D-fructofuranose 6-phosphate(2-) <=> sedoheptulose 7-phosphate(2-) + D-glyceraldehyde 3-phosphate | intracellular | 2.2.1.2 | UMNK88_3058 or UMNK88_7 | -
ATP:D-fructose-6-phosphate 1-phosphotransferase | H(+) + D-fructofuranose 1,6-bisphosphate(4-) + ADP <=> ATP + beta-D-fructofuranose 6-phosphate(2-) | intracellular | 2.7.1.11 | UMNK88_2187 or UMNK88_4753 or UMNK88_4762 or UMNK88_5178 | -
D-Fructose-1,6-bisphosphate 1-phosphohydrolase | H2O + D-fructofuranose 1,6-bisphosphate(4-) <=> beta-D-fructofuranose 6-phosphate(2-) + phosphate | intracellular | 3.1.3.11 | UMNK88_4762 or UMNK88_5178 or UMNK88_2187 or UMNK88_4753 | -
alpha-D-Glucose 6-phosphate ketol-isomerase | beta-D-fructofuranose 6-phosphate(2-) <=> alpha-D-glucose 6-phosphate(2-) | intracellular | 5.3.1.9 | UMNK88_4877 | -
ADP:D-fructose-6-phosphate 1-phosphotransferase | H(+) + AMP + D-fructofuranose 1,6-bisphosphate(4-) <=> ADP + beta-D-fructofuranose 6-phosphate(2-) | intracellular | 2.7.1.146 | UMNK88_2187 or UMNK88_4753 or UMNK88_4762 or UMNK88_5178 | -
ATP:ribose-1,5-bisphosphate phosphotransferase | 5-phosphoribosyl diphosphate + ADP <=> ATP + alpha-D-ribose 1,5-bisphosphate | intracellular | 2.7.4.23 | UMNK88_4960 | -
D-glucose:ubiquinone oxidoreductase | D-glucono-1,5-lactone + Ubiquinol <=> D-glucopyranose + Ubiquinone | intracellular | 1.1.5.2 | UMNK88_123 | -
D-glucose:acceptor 1-oxidoreductase | AH2 + D-glucono-1,5-lactone <=> D-glucopyranose + an oxidized electron acceptor | intracellular | 1.1.99.10, 1.1.99.35 | UMNK88_123 | -

Genes: UMNK88_2640, UMNK88_3621, UMNK88_2187, UMNK88_4753, UMNK88_4762, UMNK88_5178, UMNK88_4877, UMNK88_2245, UMNK88_4960, UMNK88_2321, UMNK88_4564, UMNK88_5302, UMNK88_5300, UMNK88_1523, UMNK88_725, UMNK88_3059, UMNK88_3631, UMNK88_3609, UMNK88_4955, UMNK88_4152, UMNK88_2577, UMNK88_806, UMNK88_2323, UMNK88_4305, UMNK88_2322, UMNK88_4206, UMNK88_123, UMNK88_3058, UMNK88_7, UMNK88_4336

Subsystem: Pentose phosphate pathway